One subsystem of AGORA 1.03 Ruminococcus sp. SR1/5, a genome-scale metabolic model of Ruminococcus sp. SR1/5: 25 reactions and 19 genes.

1. Carbamoyl-Phosphate Synthase (Glutamine-Hydrolysing), EC 6.3.5.5
   2 ATP + L-glutamine + H2O + Bicarbonate → 2 ADP + Carbamoyl phosphate + L-glutamate(1-) + 2 H+ + phosphate  (cytosol)
   Genes: 657323.3.peg.3607 and 657323.3.peg.3608

2. aspartate carbamoyltransferase, EC 2.1.3.2
   L-aspartate(1-) + Carbamoyl phosphate → N-Carbamoyl-L-aspartate + H+ + phosphate  (cytosol)
   Genes: 657323.3.peg.1453

3. Dihydroorotase, EC 3.5.2.3
   (S)-dihydroorotate + H2O ⇌ N-Carbamoyl-L-aspartate + H+  (cytosol)
   Genes: 657323.3.peg.1609

4. CTP Synthase (Glutamine), EC 6.3.4.2
   ATP + L-glutamine + H2O + UTP → ADP + CTP + L-glutamate(1-) + 2 H+ + phosphate  (cytosol)
   Genes: 657323.3.peg.1400

5. dihydoorotic acid dehydrogenase (quinone8)
   (S)-dihydroorotate + Ubiquinone-8 → Orotate + Ubiquinol-8  (cytosol)
   Genes: 657323.3.peg.1611 and 657323.3.peg.1612

6. Orotidine-5-phosphate pyrophosphate phosphoribosyltransferase
   Orotate + 5-Phospho-alpha-D-ribose 1-diphosphate → Orotidine 5-phosphate + Diphosphate  (cytosol)
   Genes: 657323.3.peg.1613

7. Orotidine-5-Phosphate Decarboxylase, EC 4.1.1.23
   H+ + Orotidine 5-phosphate → CO2 + UMP  (cytosol)
   Genes: 657323.3.peg.1610

8. dihydroorotic acid (menaquinone-8)
   (S)-dihydroorotate + Menaquinone 8 → Menaquinol 8 + Orotate  (cytosol)
   Genes: 657323.3.peg.1611 and 657323.3.peg.1612

9. Fumarate dependent DHORD, EC 1.3.98.1
   (S)-dihydroorotate + Fumarate → Orotate + Succinate  (cytosol)

10. (S)-Dihydroorotateoxygen oxidoreductase, EC 1.3.99.11
   (S)-dihydroorotate + O2 → Hydrogen peroxide + Orotate  (cytosol)
   Genes: 657323.3.peg.1611 and 657323.3.peg.1612

11. Uridine Kinase (ATP:Uridine), EC 2.7.1.213, 2.7.1.48
   ATP + Uridine → ADP + H+ + UMP  (cytosol)
   Genes: 657323.3.peg.1449 or 657323.3.peg.1962

12. cytidine kinase (dCTP:Cytidine)
   Cytidine + dCTP → CMP + dCDP + H+  (cytosol)
   Genes: 657323.3.peg.1962

13. cytidine kinase (dUTP:Cytidine)
   Cytidine + dUTP → CMP + dUDP + H+  (cytosol)
   Genes: 657323.3.peg.1962

14. cytidine kinase (dATP:Cytidine)
   Cytidine + dATP → CMP + dADP + H+  (cytosol)
   Genes: 657323.3.peg.1962

15. cytidine kinase (dGTP:Cytidine)
   Cytidine + dGTP → CMP + dGDP + H+  (cytosol)
   Genes: 657323.3.peg.1962

16. cytidine kinase (dTTP:Cytidine)
   Cytidine + dTTP → CMP + dTDP + H+  (cytosol)
   Genes: 657323.3.peg.1962

17. uridine kinase (GTP:Uridine), EC 2.7.1.48
   GTP + Uridine → GDP + H+ + UMP  (cytosol)
   Genes: 657323.3.peg.1449 or 657323.3.peg.1962

18. Urik3, EC 2.7.1.48
   ITP(3-) + Uridine → H+ + IDP(3-) + UMP  (cytosol)
   Genes: 657323.3.peg.1449 or 657323.3.peg.1962

19. uridine kinase (UTP:Uridine)
   Uridine + UTP → H+ + UDP + UMP  (cytosol)
   Genes: 657323.3.peg.1962

20. uridine kinase (dCTP:Uridine)
   dCTP + Uridine → dCDP + H+ + UMP  (cytosol)
   Genes: 657323.3.peg.1962

21. uridine kinase (dUTP:Uridine)
   dUTP + Uridine → dUDP + H+ + UMP  (cytosol)
   Genes: 657323.3.peg.1962

22. uridine kinase (dATP:Uridine)
   dATP + Uridine → dADP + H+ + UMP  (cytosol)
   Genes: 657323.3.peg.1962

23. uridine kinase (dGTP:Uridine)
   dGTP + Uridine → dGDP + H+ + UMP  (cytosol)
   Genes: 657323.3.peg.1962

24. uridine kinase (dTTP:Uridine)
   dTTP + Uridine → dTDP + H+ + UMP  (cytosol)
   Genes: 657323.3.peg.1962

25. yUMP synthetase
   alpha-D-Ribose 5-phosphate + uracil ⇌ H2O + Pseudouridine 5-phosphate  (cytosol)
   Genes: (657323.3.peg.1494 and 657323.3.peg.1495 and 657323.3.peg.3559 and 657323.3.peg.3560) or (657323.3.peg.216 and 657323.3.peg.376 and 657323.3.peg.80) or (657323.3.peg.376 and 657323.3.peg.702 and 657323.3.peg.80)

Genes: 657323.3.peg.1453, 657323.3.peg.3607, 657323.3.peg.3608, 657323.3.peg.1400, 657323.3.peg.1611, 657323.3.peg.1612, 657323.3.peg.1609, 657323.3.peg.1610, 657323.3.peg.1613, 657323.3.peg.1449, 657323.3.peg.1962, 657323.3.peg.1494, 657323.3.peg.1495, 657323.3.peg.3559, 657323.3.peg.3560, 657323.3.peg.216, 657323.3.peg.376, 657323.3.peg.80, 657323.3.peg.702

Subsystem: Pyrimidine synthesis